pyrimidine deoxyribonucleotides dephosphorylation in an organism or community that the file does not name
Subsystem of GCF_000154205.1_ASM15420v1_genomic (zimmmermann-kogadeeva-group/GEMsembler), a genome-scale metabolic model of an organism or community that the file does not name. It holds 15 reactions and 2 genes.

- H2O + NAD => 2 H+ + AMP + Nicotinamide ribonucleotide in the cytosol. NAD+ phosphohydrolase (EC 3.6.1.9, 3.6.1.19), encoded by NZ_DS362240.1_132737_133306 or NZ_DS362248.1_102322_101891. KEGG R00103; MetaNetX MNXR101861.
- H2O + FAD => 2 H+ + AMP + FMN in the cytosol. FAD nucleotidohydrolase (EC 3.6.1.9, 3.6.1.19), encoded by NZ_DS362240.1_132737_133306 or NZ_DS362248.1_102322_101891. KEGG R00160; MetaNetX MNXR99209.
- H2O + UDP-glucose => 2 H+ + UMP + Glucose-1-phosphate in the cytosol. UDP-glucose glucophosphohydrolase (EC 3.6.1.9, 3.6.1.19), encoded by NZ_DS362240.1_132737_133306 or NZ_DS362248.1_102322_101891. MetaNetX MNXR105070.
- H2O + GTP => 2 H+ + PPi + GMP in the cytosol. GTP diphosphohydrolase (diphosphate-forming) (EC 3.6.1.9, 3.6.1.19), encoded by NZ_DS362240.1_132737_133306 or NZ_DS362248.1_102322_101891. KEGG R00426; MetaNetX MNXR102052.
- H2O + 3-phosphoadenylylsulfate => 2 H+ + Adenosine 3-5-bisphosphate + Sulfate in the cytosol. 3'-phosphoadenylyl-sulfate sulfohydrolase (EC 3.6.1.9, 3.6.1.19), encoded by NZ_DS362240.1_132737_133306 or NZ_DS362248.1_102322_101891. KEGG R00507; MetaNetX MNXR102378.
- H2O + UTP => 2 H+ + PPi + UMP in the cytosol. Uridine triphosphate pyrophosphohydrolase (EC 3.6.1.9, 3.6.1.19), encoded by NZ_DS362240.1_132737_133306 or NZ_DS362248.1_102322_101891. KEGG R00662; MetaNetX MNXR102055.
- H2O + ITP => 2 H+ + PPi + IMP in the cytosol. Inosine 5'-triphosphate pyrophosphohydrolase (EC 3.6.1.9, 3.6.1.19), encoded by NZ_DS362240.1_132737_133306 or NZ_DS362248.1_102322_101891. KEGG R00720; MetaNetX MNXR102056.
- H2O + dGTP => 2 H+ + PPi + dGMP in the cytosol. 2'-Deoxyguanosine 5'-triphosphate diphosphohydrolase (EC 3.6.1.9, 3.6.1.19), encoded by NZ_DS362240.1_132737_133306 or NZ_DS362248.1_102322_101891. KEGG R01855; MetaNetX MNXR102049.
- H2O + dUTP => 2 H+ + PPi + dUMP in the cytosol. dUTP nucleotidohydrolase (EC 3.6.1.9, 3.6.1.19), encoded by NZ_DS362240.1_132737_133306 or NZ_DS362248.1_102322_101891. KEGG R02100; MetaNetX MNXR97822.
- H2O + XTP => 2 H+ + PPi + XMP in the cytosol. XTP pyrophosphohydrolase (EC 3.6.1.9, 3.6.1.19), encoded by NZ_DS362240.1_132737_133306 or NZ_DS362248.1_102322_101891. KEGG R02720; MetaNetX MNXR102051.
- H2O + Deamido-NAD => 2 H+ + AMP + Nicotinate ribonucleotide in the cytosol. Deamino-NAD+ nucleotidohydrolase (EC 3.6.1.9, 3.6.1.19), encoded by NZ_DS362240.1_132737_133306 or NZ_DS362248.1_102322_101891. KEGG R03004; MetaNetX MNXR97624.
- H2O + Dephospho-CoA => 2 H+ + AMP + Phosphopantetheine in the cytosol. Dephospho-CoA nucleotidohydrolase (EC 3.6.1.9, 3.6.1.19), encoded by NZ_DS362240.1_132737_133306 or NZ_DS362248.1_102322_101891. KEGG R03036; MetaNetX MNXR97763.
- H2O + dITP => 2 H+ + PPi + dIMP in the cytosol. 2'-Deoxyinosine-5'-triphosphate pyrophosphohydrolase (EC 3.6.1.9, 3.6.1.19), encoded by NZ_DS362240.1_132737_133306 or NZ_DS362248.1_102322_101891. KEGG R03531; MetaNetX MNXR102050.
- H2O + Dinucleotide => 2 Mononucleotide in the cytosol. Dinucleotide nucleotidohydrolase (EC 3.6.1.9, 3.6.1.19), encoded by NZ_DS362240.1_132737_133306 or NZ_DS362248.1_102322_101891. KEGG R00056; MetaNetX MNXR106363.
- H2O + 6-Thioinosine-5'-triphosphate => H+ + PPi + 6-Thioinosine 5'-monophosphate in the cytosol. inosine triphosphate pyrophosphatase (EC 3.6.1.9, 3.6.1.19), encoded by NZ_DS362240.1_132737_133306 or NZ_DS362248.1_102322_101891. KEGG R08243; MetaNetX MNXR111800.